One subsystem of AGORA 1.03 Cloacibacillus evryensis DSM 19522, a genome-scale metabolic model of Cloacibacillus evryensis DSM 19522: 135 reactions and 18 genes.

1. S-adenosylhomocysteine nucleosidase, EC 3.2.2.9
   S-Adenosyl-L-homocysteine + Water => Adenine + S-Ribosyl-L-homocysteine  (cytosol)

2. 14-methyl-hexa-decanoyl-ACP[acyl-carrier-protein] transferase
   14-methyl-hexa-decanoyl-ACP + Coenzyme A <=> acyl carrier protein + fa12coa,Anteiso-C17:0 CoA Anteisoheptadecanoyl-CoA  (cytosol)
   Genes: g.216301.CDS.1771

3. 2-methylbutanoyl-CoA[acyl-carrier-protein] transferase
   2-methylbutanoyl-CoA(4-) + acyl carrier protein <=> 2-methylbutanoyl-ACP,2-methylbutyryl-ACP + Coenzyme A  (cytosol)
   Genes: g.216301.CDS.1771

4. 12-methyl-tetra-decanoyl-ACP[acyl-carrier-protein] transferase
   12-methyl-tetra-decanoyl-ACP + Coenzyme A <=> acyl carrier protein + fa4coa,Anteiso-C15:0 CoA Anteisopentadecanoyl-CoA  (cytosol)
   Genes: g.216301.CDS.1771

5. 2-methylpropionyl-CoA[acyl-carrier-protein] transferase
   acyl carrier protein + isobutyryl-CoA(4-) <=> 2-methylpropionyl-ACP,isobutyryl-ACP + Coenzyme A  (cytosol)
   Genes: g.216301.CDS.1771

6. 14-methyl-pentadecanoyl-ACP[acyl-carrier-protein] transferase
   14-methyl-pentadecanoyl-ACP + Coenzyme A <=> acyl carrier protein + fa6coa,Iso-C16:0 CoA Isohexadecanoyl-CoA  (cytosol)
   Genes: g.216301.CDS.1771

7. 15-methyl-hexa-decanoyl-ACP[acyl-carrier-protein] transferase
   15-methyl-hexa-decanoyl-ACP + Coenzyme A <=> acyl carrier protein + fa11coa, Iso-C17:0 CoA Isoheptadecanoyl-CoA  (cytosol)
   Genes: g.216301.CDS.1771

8. 13-methyl-tetra-decanoyl-ACP[acyl-carrier-protein] transferase
   13-methyl-tetra-decanoyl-ACP + Coenzyme A <=> acyl carrier protein + fa3coa,Iso-C15:0 CoA Isopentadecanoyl-CoA  (cytosol)
   Genes: g.216301.CDS.1771

9. 12-methyl-tridecanoyl-ACP[acyl-carrier-protein] transferase
   12-methyl-tridecanoyl-ACP + Coenzyme A <=> acyl carrier protein + fa1coa,Iso-C14:0 CoA Isotetradecanoyl-CoA  (cytosol)
   Genes: g.216301.CDS.1771

10. 3-methylbutanoyl-CoA[acyl-carrier-protein] transferase
   acyl carrier protein + Isovaleryl-CoA <=> 3-methylbutanoyl-ACP,isovaleryl-ACP + Coenzyme A  (cytosol)
   Genes: g.216301.CDS.1771

11. hexadecanoyl-ACP[acyl-carrier-protein] transferase
   Coenzyme A + Palmitoyl-ACP (n-C16:0ACP) <=> acyl carrier protein + Palmitoyl-CoA (n-C16:0CoA)  (cytosol)
   Genes: g.216301.CDS.1771

12. stearyl-ACP[acyl-carrier-protein] transferase
   Coenzyme A + Octadecanoyl-ACP (n-C18:0ACP) <=> acyl carrier protein + Stearoyl-CoA (n-C18:0CoA)  (cytosol)
   Genes: g.216301.CDS.1771

13. tetradecanoyl-ACP[acyl-carrier-protein] transferase
   Coenzyme A + Myristoyl-ACP (n-C14:0ACP) <=> acyl carrier protein + Tetradecanoyl-CoA (n-C14:0CoA)  (cytosol)
   Genes: g.216301.CDS.1771

14. myristoyl-1-acylglycerol-3-phosphate O-acyltransferase
   1-tetradecanoyl-sn-glycerol 3-phosphate + Tetradecanoyl-CoA (n-C14:0CoA) => Coenzyme A + 1,2-ditetradecanoyl-sn-glycerol 3-phosphate  (cytosol)
   Genes: g.216301.CDS.1976

15. CDP-diacylglycerol synthetase (n-C14:0), EC 2.7.7.41
   CTP + proton + 1,2-ditetradecanoyl-sn-glycerol 3-phosphate => CDP-1,2-ditetradecanoylglycerol + Diphosphate  (cytosol)
   Genes: g.216301.CDS.1678

16. Phosphatidylglycerol synthase (n-C14:0)
   CDP-1,2-ditetradecanoylglycerol + Glycerol 3-phosphate => CMP + proton + Phosphatidylglycerophosphate (ditetradecanoyl, n-C14:0)  (cytosol)
   Genes: g.216301.CDS.1959

17. phosphatidylglycerol phosphate phosphatase (n-C14:0)
   Water + Phosphatidylglycerophosphate (ditetradecanoyl, n-C14:0) => Phosphatidylglycerol (ditetradecanoyl, n-C14:0) + hydrogenphosphate  (cytosol)
   Genes: g.216301.CDS.759

18. myristoyl-cardiolipin synthase
   2 Phosphatidylglycerol (ditetradecanoyl, n-C14:0) <=> cardiolipin (tetratetradecanoyl, n-C14:0) + Glycerol  (cytosol)
   Genes: g.216301.CDS.105

19. palmitoyl-cardiolipin synthase
   2 Phosphatidylglycerol (dihexadecanoyl, n-C16:0) <=> cardiolipin (tetrahexadecanoyl, n-C16:0) + Glycerol  (cytosol)
   Genes: g.216301.CDS.105

20. stearoyl-cardiolipin synthase
   2 Phosphatidylglycerol (dioctadecanoyl, n-C18:0) <=> cardiolipin (tetraoctadecanoyl, n-C18:0) + Glycerol  (cytosol)
   Genes: g.216301.CDS.105

21. anteisopentadecanoyl-cardiolipin synthase
   2 Phosphatidylglycerol (12-methyl-tetradecanoyl, anteiso-C15) <=> cardiolipin (12-methyl-tetradecanoyl, anteiso-C15) + Glycerol  (cytosol)
   Genes: g.216301.CDS.105

22. anteisoheptadecanoyl-cardiolipin synthase
   2 Phosphatidylglycerol (14-methyl-hexadecanoyl, anteiso-C17) <=> cardiolipin (14-methyl-hexadecanoyl, anteiso-C17) + Glycerol  (cytosol)
   Genes: g.216301.CDS.105

23. isotetradecanoyl-cardiolipin synthase
   2 Phosphatidylglycerol (12-methyltridecanoyl, iso-C14) <=> cardiolipin (12-methyl-tridecanoyl, iso-C14) + Glycerol  (cytosol)
   Genes: g.216301.CDS.105

24. isopentadecanoyl-cardiolipin synthase
   2 Phosphatidylglycerol (13-methyltetradecanoyl, iso-C15) <=> cardiolipin (13-methyl-tetradecanoyl, iso-C15) + Glycerol  (cytosol)
   Genes: g.216301.CDS.105

25. isohexadecanoyl-cardiolipin synthase
   2 Phosphatidylglycerol (14-methylpentadecanoyl, iso-C16) <=> cardiolipin (14-methyl-pentadecanoyl, iso-C16) + Glycerol  (cytosol)
   Genes: g.216301.CDS.105

26. isoheptadecanoyl-cardiolipin synthase
   2 Phosphatidylglycerol (15-methyl-hexadecanoyl, iso-C17) <=> cardiolipin (15-methyl-hexadecanoyl, iso-C17) + Glycerol  (cytosol)
   Genes: g.216301.CDS.105

27. Glycerol dehydrogenase, EC 1.1.1.6
   Glycerol + Nicotinamide adenine dinucleotide => glycerone + proton + Nicotinamide adenine dinucleotide - reduced  (cytosol)
   Genes: (g.216301.CDS.889 or g.216301.CDS.7 or g.216301.CDS.439) or (g.216301.CDS.889 or g.216301.CDS.7 or g.216301.CDS.439)

28. dihydroxyacetone kinase, EC 2.7.1.29
   ATP + glycerone => ADP + Dihydroxyacetone phosphate + proton  (cytosol)
   Genes: g.216301.CDS.2471

29. Glycerol-3-Phosphate Dehydrogenase (NAD), EC 1.1.1.8, 1.1.1.94
   Glycerol 3-phosphate + Nicotinamide adenine dinucleotide <=> Dihydroxyacetone phosphate + proton + Nicotinamide adenine dinucleotide - reduced  (cytosol)
   Genes: g.216301.CDS.1926 or g.216301.CDS.1926

30. glycerol-3-phosphate dehydrogenase (NADP), EC 1.1.1.94
   Glycerol 3-phosphate + Nicotinamide adenine dinucleotide phosphate <=> Dihydroxyacetone phosphate + proton + Nicotinamide adenine dinucleotide phosphate - reduced  (cytosol)
   Genes: g.216301.CDS.1926 or g.216301.CDS.1926

31. Glycerol Kinase, EC 2.7.1.30
   ATP + Glycerol => ADP + Glycerol 3-phosphate + proton  (cytosol)
   Genes: g.216301.CDS.2931

32. glycerol-3-phosphate acyltransferase (C12:0), EC 2.3.1.15
   Dodecanoyl-ACP (n-C12:0ACP) + Glycerol 3-phosphate => 1-acyl-sn-glycerol 3-phosphate(2-) + acyl carrier protein  (cytosol)
   Genes: g.216301.CDS.2661 and g.216301.CDS.1933

33. 1-tetradecanoyl-sn-glycerol 3-phosphate O-acyltransferase (n-C12:0), EC 2.3.1.51
   1-acyl-sn-glycerol 3-phosphate(2-) + Dodecanoyl-ACP (n-C12:0ACP) => acyl carrier protein + 1,2-didodecanoyl-sn-glycerol 3-phosphate  (cytosol)
   Genes: g.216301.CDS.1976

34. CDP-diacylglycerol synthetase (n-C12:0), EC 2.7.7.41
   CTP + proton + 1,2-didodecanoyl-sn-glycerol 3-phosphate => CDP-1,2-didodecanoylglycerol + Diphosphate  (cytosol)
   Genes: g.216301.CDS.1678

35. Phosphatidylglycerol synthase (n-C12:0), EC 2.7.8.5
   CDP-1,2-didodecanoylglycerol + Glycerol 3-phosphate => CMP + proton + Phosphatidylglycerophosphate (didodecanoyl, n-C12:0)  (cytosol)
   Genes: g.216301.CDS.1959

36. phosphatidylglycerol phosphate phosphatase (n-C14:0), EC 3.1.3.27
   Water + Phosphatidylglycerophosphate (didodecanoyl, n-C12:0) => Phosphatidylglycerol (didodecanoyl, n-C12:0) + hydrogenphosphate  (cytosol)
   Genes: g.216301.CDS.759

37. Phosphatidylserine syntase (n-C12:0), EC 2.7.8.8
   CDP-1,2-didodecanoylglycerol + L-serine => CMP + proton + phosphatidylserine (didodecanoyl, n-C12:0)  (cytosol)
   Genes: g.216301.CDS.1809

38. Phosphatidylserine decarboxylase (n-C12:0), EC 4.1.1.65
   proton + phosphatidylserine (didodecanoyl, n-C12:0) => carbon dioxide + phosphatidylethanolamine (didodecanoyl, n-C12:0)  (cytosol)
   Genes: g.216301.CDS.1476

39. glycerol-3-phosphate acyltransferase (C14:0), EC 2.3.1.15
   Glycerol 3-phosphate + Myristoyl-ACP (n-C14:0ACP) => 1-tetradecanoyl-sn-glycerol 3-phosphate + acyl carrier protein  (cytosol)
   Genes: g.216301.CDS.1933 and g.216301.CDS.2661

40. 1-tetradecanoyl-sn-glycerol 3-phosphate O-acyltransferase (n-C14:0), EC 2.3.1.51
   1-tetradecanoyl-sn-glycerol 3-phosphate + Myristoyl-ACP (n-C14:0ACP) => acyl carrier protein + 1,2-ditetradecanoyl-sn-glycerol 3-phosphate  (cytosol)
   Genes: g.216301.CDS.1976

41. glycerol-3-phosphate acyltransferase (C14:1), EC 2.3.1.15
   Glycerol 3-phosphate + cis-tetradec-7-enoyl-[acyl-carrier protein] (n-C14:1) => 1-tetradec-7-enoyl-sn-glycerol 3-phosphate + acyl carrier protein  (cytosol)
   Genes: g.216301.CDS.1933 and g.216301.CDS.2661

42. 1-tetradec-7-enoyl-sn-glycerol 3-phosphate O-acyltransferase (n-C14:1), EC 2.3.1.51
   1-tetradec-7-enoyl-sn-glycerol 3-phosphate + cis-tetradec-7-enoyl-[acyl-carrier protein] (n-C14:1) => acyl carrier protein + 1,2-ditetradec-7-enoyl-sn-glycerol 3-phosphate  (cytosol)
   Genes: g.216301.CDS.1976

43. CDP-diacylglycerol synthetase (n-C14:1), EC 2.7.7.41
   CTP + proton + 1,2-ditetradec-7-enoyl-sn-glycerol 3-phosphate => CDP-1,2-ditetradec-7-enoylglycerol + Diphosphate  (cytosol)
   Genes: g.216301.CDS.1678

44. Phosphatidylglycerol synthase (n-C14:1)
   CDP-1,2-ditetradec-7-enoylglycerol + Glycerol 3-phosphate => CMP + proton + Phosphatidylglycerophosphate (ditetradec-7-enoyl, n-C14:1)  (cytosol)
   Genes: g.216301.CDS.1959

45. phosphatidylglycerol phosphate phosphatase (n-C14:1)
   Water + Phosphatidylglycerophosphate (ditetradec-7-enoyl, n-C14:1) => Phosphatidylglycerol (ditetradec-7-enoyl, n-C14:1) + hydrogenphosphate  (cytosol)
   Genes: g.216301.CDS.759

46. Phosphatidylserine syntase (n-C14:1)
   CDP-1,2-ditetradec-7-enoylglycerol + L-serine => CMP + proton + phosphatidylserine (ditetradec-7-enoyl, n-C14:1)  (cytosol)
   Genes: g.216301.CDS.1809

47. Phosphatidylserine decarboxylase (n-C14:1)
   proton + phosphatidylserine (ditetradec-7-enoyl, n-C14:1) => carbon dioxide + phosphatidylethanolamine (ditetradec-7-enoyl, n-C14:1)  (cytosol)
   Genes: g.216301.CDS.1476

48. glycerol-3-phosphate acyltransferase (C16:0), EC 2.3.1.15
   Glycerol 3-phosphate + Palmitoyl-ACP (n-C16:0ACP) => 1-hexadecanoyl-sn-glycerol 3-phosphate + acyl carrier protein  (cytosol)
   Genes: g.216301.CDS.1933 and g.216301.CDS.2661

49. palmitoyl-1-acylglycerol-3-phosphate O-acyltransferase
   1-hexadecanoyl-sn-glycerol 3-phosphate + Palmitoyl-CoA (n-C16:0CoA) => Coenzyme A + 1,2-dihexadecanoyl-sn-glycerol 3-phosphate  (cytosol)
   Genes: g.216301.CDS.1976

50. CDP-diacylglycerol synthetase (n-C16:0), EC 2.7.7.41
   CTP + proton + 1,2-dihexadecanoyl-sn-glycerol 3-phosphate => CDP-1,2-dihexadecanoylglycerol + Diphosphate  (cytosol)
   Genes: g.216301.CDS.1678

51. Phosphatidylglycerol synthase (n-C16:0), EC 2.7.8.5
   CDP-1,2-dihexadecanoylglycerol + Glycerol 3-phosphate => CMP + proton + Phosphatidylglycerophosphate (dihexadecanoyl, n-C16:0)  (cytosol)
   Genes: g.216301.CDS.1959

52. phosphatidylglycerol phosphate phosphatase (n-C16:0), EC 3.1.3.27
   Water + Phosphatidylglycerophosphate (dihexadecanoyl, n-C16:0) => Phosphatidylglycerol (dihexadecanoyl, n-C16:0) + hydrogenphosphate  (cytosol)
   Genes: g.216301.CDS.759

53. Phosphatidylserine syntase (n-C16:0), EC 2.7.8.8
   CDP-1,2-dihexadecanoylglycerol + L-serine => CMP + proton + phosphatidylserine (dihexadecanoyl, n-C16:0)  (cytosol)
   Genes: g.216301.CDS.1809

54. Phosphatidylserine decarboxylase (n-C16:0), EC 4.1.1.65
   proton + phosphatidylserine (dihexadecanoyl, n-C16:0) => carbon dioxide + phosphatidylethanolamine (dihexadecanoyl, n-C16:0)  (cytosol)
   Genes: g.216301.CDS.1476

55. 1-hexadecanoyl-sn-glycerol 3-phosphate O-acyltransferase (n-C16:0), EC 2.3.1.51
   1-hexadecanoyl-sn-glycerol 3-phosphate + Palmitoyl-ACP (n-C16:0ACP) => acyl carrier protein + 1,2-dihexadecanoyl-sn-glycerol 3-phosphate  (cytosol)
   Genes: g.216301.CDS.1976

56. glycerol-3-phosphate acyltransferase (C16:1), EC 2.3.1.15
   Glycerol 3-phosphate + cis-hexadec-9-enoyl-[acyl-carrier protein] (n-C16:1) => 1-hexadec-9-enoyl-sn-glycerol 3-phosphate + acyl carrier protein  (cytosol)
   Genes: g.216301.CDS.1933 and g.216301.CDS.2661

57. 1-hexadec-7-enoyl-sn-glycerol 3-phosphate O-acyltransferase (n-C16:1), EC 2.3.1.51
   1-hexadec-9-enoyl-sn-glycerol 3-phosphate + cis-hexadec-9-enoyl-[acyl-carrier protein] (n-C16:1) => acyl carrier protein + 1,2-dihexadec-9-enoyl-sn-glycerol 3-phosphate  (cytosol)
   Genes: g.216301.CDS.1976

58. CDP-diacylglycerol synthetase (n-C16:1), EC 2.7.7.41
   CTP + proton + 1,2-dihexadec-9-enoyl-sn-glycerol 3-phosphate => CDP-1,2-dihexadec-9-enoylglycerol + Diphosphate  (cytosol)
   Genes: g.216301.CDS.1678

59. Phosphatidylglycerol synthase (n-C16:1), EC 2.7.8.5
   CDP-1,2-dihexadec-9-enoylglycerol + Glycerol 3-phosphate => CMP + proton + Phosphatidylglycerophosphate (dihexadec-9-enoyl, n-C16:1)  (cytosol)
   Genes: g.216301.CDS.1959

60. phosphatidylglycerol phosphate phosphatase (n-C16:1), EC 3.1.3.27
   Water + Phosphatidylglycerophosphate (dihexadec-9-enoyl, n-C16:1) => Phosphatidylglycerol (dihexadec-9-enoyl, n-C16:1) + hydrogenphosphate  (cytosol)
   Genes: g.216301.CDS.759

61. Phosphatidylserine syntase (n-C16:1), EC 2.7.8.8
   CDP-1,2-dihexadec-9-enoylglycerol + L-serine => CMP + proton + phosphatidylserine (dihexadec-9-enoyl, n-C16:1)  (cytosol)
   Genes: g.216301.CDS.1809

62. Phosphatidylserine decarboxylase (n-C16:1), EC 4.1.1.65
   proton + phosphatidylserine (dihexadec-9-enoyl, n-C16:1) => carbon dioxide + phosphatidylethanolamine (dihexadec-9enoyl, n-C16:1)  (cytosol)
   Genes: g.216301.CDS.1476

63. glycerol-3-phosphate acyltransferase (C18:0), EC 2.3.1.15
   Glycerol 3-phosphate + Octadecanoyl-ACP (n-C18:0ACP) => 1-octadecanoyl-sn-glycerol 3-phosphate + acyl carrier protein  (cytosol)
   Genes: g.216301.CDS.1933 and g.216301.CDS.2661

64. stearoyl-1-acylglycerol-3-phosphate O-acyltransferase
   1-octadecanoyl-sn-glycerol 3-phosphate + Stearoyl-CoA (n-C18:0CoA) => Coenzyme A + 1,2-dioctadecanoyl-sn-glycerol 3-phosphate  (cytosol)
   Genes: g.216301.CDS.1976

65. CDP-diacylglycerol synthetase (n-C18:0), EC 2.7.7.41
   CTP + proton + 1,2-dioctadecanoyl-sn-glycerol 3-phosphate => CDP-1,2-dioctadecanoylglycerol + Diphosphate  (cytosol)
   Genes: g.216301.CDS.1678

66. Phosphatidylglycerol synthase (n-C18:0), EC 2.7.8.5
   CDP-1,2-dioctadecanoylglycerol + Glycerol 3-phosphate => CMP + proton + Phosphatidylglycerophosphate (dioctadecanoyl, n-C18:0)  (cytosol)
   Genes: g.216301.CDS.1959

67. phosphatidylglycerol phosphate phosphatase (n-C18:0), EC 3.1.3.27
   Water + Phosphatidylglycerophosphate (dioctadecanoyl, n-C18:0) => Phosphatidylglycerol (dioctadecanoyl, n-C18:0) + hydrogenphosphate  (cytosol)
   Genes: g.216301.CDS.759

68. Phosphatidylserine syntase (n-C18:0), EC 2.7.8.8
   CDP-1,2-dioctadecanoylglycerol + L-serine => CMP + proton + phosphatidylserine (dioctadecanoyl, n-C18:0)  (cytosol)
   Genes: g.216301.CDS.1809

69. Phosphatidylserine decarboxylase (n-C18:0), EC 4.1.1.65
   proton + phosphatidylserine (dioctadecanoyl, n-C18:0) => carbon dioxide + phosphatidylethanolamine (dioctadecanoyl, n-C18:0)  (cytosol)
   Genes: g.216301.CDS.1476

70. 1-octadecanoyl-sn-glycerol 3-phosphate O-acyltransferase (n-C18:0), EC 2.3.1.51
   1-octadecanoyl-sn-glycerol 3-phosphate + Octadecanoyl-ACP (n-C18:0ACP) => acyl carrier protein + 1,2-dioctadecanoyl-sn-glycerol 3-phosphate  (cytosol)
   Genes: g.216301.CDS.1976

71. glycerol-3-phosphate acyltransferase (C18:1), EC 2.3.1.15
   Glycerol 3-phosphate + cis-octadec-11-enoyl-[acyl-carrier protein] (n-C18:1) => 1-octadec-11-enoyl-sn-glycerol 3-phosphate + acyl carrier protein  (cytosol)
   Genes: g.216301.CDS.1933 and g.216301.CDS.2661

72. 1-octadec-7-enoyl-sn-glycerol 3-phosphate O-acyltransferase (n-C18:1), EC 2.3.1.51
   1-octadec-11-enoyl-sn-glycerol 3-phosphate + cis-octadec-11-enoyl-[acyl-carrier protein] (n-C18:1) => acyl carrier protein + 1,2-dioctadec-11-enoyl-sn-glycerol 3-phosphate  (cytosol)
   Genes: g.216301.CDS.1976

73. CDP-diacylglycerol synthetase (n-C18:1), EC 2.7.7.41
   CTP + proton + 1,2-dioctadec-11-enoyl-sn-glycerol 3-phosphate => CDP-1,2-dioctadec-11-enoylglycerol + Diphosphate  (cytosol)
   Genes: g.216301.CDS.1678

74. Phosphatidylglycerol synthase (n-C18:1), EC 2.7.8.5
   CDP-1,2-dioctadec-11-enoylglycerol + Glycerol 3-phosphate => CMP + proton + Phosphatidylglycerophosphate (dioctadec-11-enoyl, n-C18:1)  (cytosol)
   Genes: g.216301.CDS.1959

75. phosphatidylglycerol phosphate phosphatase (n-C18:1), EC 3.1.3.27
   Water + Phosphatidylglycerophosphate (dioctadec-11-enoyl, n-C18:1) => Phosphatidylglycerol (dioctadec-11-enoyl, n-C18:1) + hydrogenphosphate  (cytosol)
   Genes: g.216301.CDS.759

76. Phosphatidylserine syntase (n-C18:1), EC 2.7.8.8
   CDP-1,2-dioctadec-11-enoylglycerol + L-serine => CMP + proton + phosphatidylserine (dioctadec-11-enoyl, n-C18:1)  (cytosol)
   Genes: g.216301.CDS.1809

77. Phosphatidylserine decarboxylase (n-C18:1), EC 4.1.1.65
   proton + phosphatidylserine (dioctadec-11-enoyl, n-C18:1) => carbon dioxide + phosphatidylethanolamine (dioctadec-11-enoyl, n-C18:1)  (cytosol)
   Genes: g.216301.CDS.1476

78. anteisopentadecanoyl-glycerol-3-phosphate O-acyltransferase
   fa4coa,Anteiso-C15:0 CoA Anteisopentadecanoyl-CoA + Glycerol 3-phosphate + proton => 1-anteisopentadecanoyl-sn-glycerol 3-phosphate (12-methyl-tetradecanoyl, anteiso-C15) + Coenzyme A  (cytosol)
   Genes: g.216301.CDS.2661 and g.216301.CDS.1933

79. anteisopentadecanoyl-1-acylglycerol-3-phosphate O-acyltransferase
   1-anteisopentadecanoyl-sn-glycerol 3-phosphate (12-methyl-tetradecanoyl, anteiso-C15) + fa4coa,Anteiso-C15:0 CoA Anteisopentadecanoyl-CoA => Coenzyme A + proton + 1,2-dianteisopentadecanoyl-sn-glycerol 3-phosphate (12-methyl-tetradecanoyl, anteiso-C15)  (cytosol)
   Genes: g.216301.CDS.1976

80. anteisopentadecanoyl-phosphatidate cytidylyltransferase
   CTP + proton + 1,2-dianteisopentadecanoyl-sn-glycerol 3-phosphate (12-methyl-tetradecanoyl, anteiso-C15) => CDP-1,2-dianteisopentadecanoylglycerol (12-methyl-tetradecanoyl, anteiso-C15) + Diphosphate  (cytosol)
   Genes: g.216301.CDS.1678

81. anteisopentadecanoyl-CDPdiacylglycerolsn-glycerol-3-phosphate 3-phosphatidyltransferase
   CDP-1,2-dianteisopentadecanoylglycerol (12-methyl-tetradecanoyl, anteiso-C15) + Glycerol 3-phosphate => CMP + proton + Phosphatidylglycerophosphate (12-methyl-tetradecanoyl, anteiso-C15)  (cytosol)
   Genes: g.216301.CDS.1959

82. anteisopentadecanoyl-Phosphatidylglycerophosphate phosphohydrolase
   Water + Phosphatidylglycerophosphate (12-methyl-tetradecanoyl, anteiso-C15) => Phosphatidylglycerol (12-methyl-tetradecanoyl, anteiso-C15) + hydrogenphosphate  (cytosol)
   Genes: g.216301.CDS.759

83. anteisopentadecanoyl-CDPdiacylglycerol-serine O-phosphatidyltransferase
   CDP-1,2-dianteisopentadecanoylglycerol (12-methyl-tetradecanoyl, anteiso-C15) + L-serine => CMP + proton + Phosphatidylserine (12-methyl-tetradecanoyl, anteiso-C15)  (cytosol)
   Genes: g.216301.CDS.1809

84. anteisopentadecanoyl-phosphatidylserine decarboxylase
   proton + Phosphatidylserine (12-methyl-tetradecanoyl, anteiso-C15) => carbon dioxide + Phosphatidylethanolamine (12-methyl-tetradecanoyl, anteiso-C15)  (cytosol)
   Genes: g.216301.CDS.1476

85. anteisoheptadecanoyl-glycerol-3-phosphate O-acyltransferase
   fa12coa,Anteiso-C17:0 CoA Anteisoheptadecanoyl-CoA + Glycerol 3-phosphate => 1-anteisoheptadecanoyl-sn-glycerol 3-phosphate (14-methyl-hexadecanoyl, anteiso-C17) + Coenzyme A  (cytosol)
   Genes: g.216301.CDS.1933 and g.216301.CDS.2661

86. anteisoheptadecanoyl-1-acylglycerol-3-phosphate O-acyltransferase
   1-anteisoheptadecanoyl-sn-glycerol 3-phosphate (14-methyl-hexadecanoyl, anteiso-C17) + fa12coa,Anteiso-C17:0 CoA Anteisoheptadecanoyl-CoA => Coenzyme A + 1,2-dianteisoheptadecanoyl-sn-glycerol 3-phosphate (14-methyl-hexadecanoyl, anteiso-C17)  (cytosol)
   Genes: g.216301.CDS.1976

87. anteisoheptadecanoyl-phosphatidate cytidylyltransferase
   CTP + proton + 1,2-dianteisoheptadecanoyl-sn-glycerol 3-phosphate (14-methyl-hexadecanoyl, anteiso-C17) => CDP-1,2-dianteisoheptadecanoylglycerol (14-methyl-hexadecanoyl, anteiso-C17) + Diphosphate  (cytosol)
   Genes: g.216301.CDS.1678

88. anteisoheptadecanoyl-CDPdiacylglycerolsn-glycerol-3-phosphate 3-phosphatidyltransferase
   CDP-1,2-dianteisoheptadecanoylglycerol (14-methyl-hexadecanoyl, anteiso-C17) + Glycerol 3-phosphate => CMP + proton + Phosphatidylglycerophosphate (14-methyl-hexadecanoyl, anteiso-C17)  (cytosol)
   Genes: g.216301.CDS.1959

89. anteisoheptadecanoyl-Phosphatidylglycerophosphate phosphohydrolase
   Water + Phosphatidylglycerophosphate (14-methyl-hexadecanoyl, anteiso-C17) => Phosphatidylglycerol (14-methyl-hexadecanoyl, anteiso-C17) + hydrogenphosphate  (cytosol)
   Genes: g.216301.CDS.759

90. anteisoheptadecanoyl-CDPdiacylglycerol-serine O-phosphatidyltransferase
   CDP-1,2-dianteisoheptadecanoylglycerol (14-methyl-hexadecanoyl, anteiso-C17) + L-serine => CMP + proton + Phosphatidylserine (14-methyl-hexadecanoyl, anteiso-C17)  (cytosol)
   Genes: g.216301.CDS.1809

91. anteisoheptadecanoyl-phosphatidylserine decarboxylase
   proton + Phosphatidylserine (14-methyl-hexadecanoyl, anteiso-C17) => carbon dioxide + Phosphatidylethanolamine (14-methyl-hexadecanoyl, anteiso-C17)  (cytosol)
   Genes: g.216301.CDS.1476

92. isotetradecanoyl-glycerol-3-phosphate O-acyltransferase
   Glycerol 3-phosphate + proton + fa1coa,Iso-C14:0 CoA Isotetradecanoyl-CoA => 1-isotetradecanoyl-sn-glycerol 3-phosphate (12-methyl-tridecanoyl, iso-C14) + Coenzyme A  (cytosol)
   Genes: g.216301.CDS.1933 and g.216301.CDS.2661

93. isotetradecanoyl-1-acylglycerol-3-phosphate O-acyltransferase
   1-isotetradecanoyl-sn-glycerol 3-phosphate (12-methyl-tridecanoyl, iso-C14) + fa1coa,Iso-C14:0 CoA Isotetradecanoyl-CoA => Coenzyme A + proton + 1,2-diisotetradecanoyl-sn-glycerol 3-phosphate (12-methyl-tridecanoyl, iso-C14)  (cytosol)
   Genes: g.216301.CDS.1976

94. isotetradecanoyl-phosphatidate cytidylyltransferase
   CTP + proton + 1,2-diisotetradecanoyl-sn-glycerol 3-phosphate (12-methyl-tridecanoyl, iso-C14) => CDP-1,2-diisotetradecanoylglycerol (12-methyl-tridecanoyl, iso-C14) + Diphosphate  (cytosol)
   Genes: g.216301.CDS.1678

95. isotetradecanoyl-CDPdiacylglycerolsn-glycerol-3-phosphate 3-phosphatidyltransferase
   CDP-1,2-diisotetradecanoylglycerol (12-methyl-tridecanoyl, iso-C14) + Glycerol 3-phosphate => CMP + proton + Phosphatidylglycerophosphate (12-methyltridecanoyl, iso-C14)  (cytosol)
   Genes: g.216301.CDS.1959

96. isotetradecanoyl-Phosphatidylglycerophosphate phosphohydrolase
   Water + Phosphatidylglycerophosphate (12-methyltridecanoyl, iso-C14) => Phosphatidylglycerol (12-methyltridecanoyl, iso-C14) + hydrogenphosphate  (cytosol)
   Genes: g.216301.CDS.759

97. isotetradecanoyl-CDPdiacylglycerol-serine O-phosphatidyltransferase
   CDP-1,2-diisotetradecanoylglycerol (12-methyl-tridecanoyl, iso-C14) + L-serine => CMP + proton + Phosphatidylserine (12-methyl-tridecanoyl, iso-C14)  (cytosol)
   Genes: g.216301.CDS.1809

98. isotetradecanoyl-phosphatidylserine decarboxylase
   proton + Phosphatidylserine (12-methyl-tridecanoyl, iso-C14) => carbon dioxide + Phosphatidylethanolamine (12-methyl-tridecanoyl, iso-C14)  (cytosol)
   Genes: g.216301.CDS.1476

99. isopentadecanoyl-glycerol-3-phosphate O-acyltransferase
   Glycerol 3-phosphate + proton + fa3coa,Iso-C15:0 CoA Isopentadecanoyl-CoA => 1-isopentadecanoyl-sn-glycerol 3-phosphate (13-methyl-tetradecanoyl, iso-C15) + Coenzyme A  (cytosol)
   Genes: g.216301.CDS.1933 and g.216301.CDS.2661

100. isopentadecanoyl-1-acylglycerol-3-phosphate O-acyltransferase
   1-isopentadecanoyl-sn-glycerol 3-phosphate (13-methyl-tetradecanoyl, iso-C15) + fa3coa,Iso-C15:0 CoA Isopentadecanoyl-CoA => Coenzyme A + proton + 1,2-diisopentadecanoyl-sn-glycerol 3-phosphate (13-methyl-tetradecanoyl, iso-C15)  (cytosol)
   Genes: g.216301.CDS.1976

101. isopentadecanoyl-phosphatidate cytidylyltransferase
   CTP + proton + 1,2-diisopentadecanoyl-sn-glycerol 3-phosphate (13-methyl-tetradecanoyl, iso-C15) => CDP-1,2-diisopentadecanoylglycerol (13-methyl-tetradecanoyl, iso-C15) + Diphosphate  (cytosol)
   Genes: g.216301.CDS.1678

102. isopentadecanoyl-CDPdiacylglycerolsn-glycerol-3-phosphate 3-phosphatidyltransferase
   CDP-1,2-diisopentadecanoylglycerol (13-methyl-tetradecanoyl, iso-C15) + Glycerol 3-phosphate => CMP + proton + Phosphatidylglycerophosphate (13-methyltetradecanoyl, iso-C15)  (cytosol)
   Genes: g.216301.CDS.1959

103. isopentadecanoyl-Phosphatidylglycerophosphate phosphohydrolase
   Water + Phosphatidylglycerophosphate (13-methyltetradecanoyl, iso-C15) => Phosphatidylglycerol (13-methyltetradecanoyl, iso-C15) + hydrogenphosphate  (cytosol)
   Genes: g.216301.CDS.759

104. isopentadecanoyl-CDPdiacylglycerol-serine O-phosphatidyltransferase
   CDP-1,2-diisopentadecanoylglycerol (13-methyl-tetradecanoyl, iso-C15) + L-serine => CMP + proton + Phosphatidylserine (13-methyl-tetradecanoyl, iso-C15)  (cytosol)
   Genes: g.216301.CDS.1809

105. isopentadecanoyl-phosphatidylserine decarboxylase
   proton + Phosphatidylserine (13-methyl-tetradecanoyl, iso-C15) => carbon dioxide + Phosphatidylethanolamine (13-methyl-tetradecanoyl, iso-C15)  (cytosol)
   Genes: g.216301.CDS.1476

106. isohexadecanoyl-glycerol-3-phosphate O-acyltransferase
   Glycerol 3-phosphate + proton + fa6coa,Iso-C16:0 CoA Isohexadecanoyl-CoA => 1-isohexadecanoyl-sn-glycerol 3-phosphate (14-methyl-pentadecanoyl, iso-C16) + Coenzyme A  (cytosol)
   Genes: g.216301.CDS.1933 and g.216301.CDS.2661

107. isohexadecanoyl-1-acylglycerol-3-phosphate O-acyltransferase
   1-isohexadecanoyl-sn-glycerol 3-phosphate (14-methyl-pentadecanoyl, iso-C16) + fa6coa,Iso-C16:0 CoA Isohexadecanoyl-CoA => Coenzyme A + proton + 1,2-diisohexadecanoyl-sn-glycerol 3-phosphate (14-methyl-pentadecanoyl, iso-C16)  (cytosol)
   Genes: g.216301.CDS.1976

108. isohexadecanoyl-phosphatidate cytidylyltransferase
   CTP + proton + 1,2-diisohexadecanoyl-sn-glycerol 3-phosphate (14-methyl-pentadecanoyl, iso-C16) => CDP-1,2-diisohexadecanoylglycerol (14-methyl-pentadecanoyl, iso-C16) + Diphosphate  (cytosol)
   Genes: g.216301.CDS.1678

109. isohexadecanoyl-CDPdiacylglycerolsn-glycerol-3-phosphate 3-phosphatidyltransferase
   CDP-1,2-diisohexadecanoylglycerol (14-methyl-pentadecanoyl, iso-C16) + Glycerol 3-phosphate => CMP + proton + Phosphatidylglycerophosphate (14-methylpentadecanoyl, iso-C16)  (cytosol)
   Genes: g.216301.CDS.1959

110. isohexadecanoyl-Phosphatidylglycerophosphate phosphohydrolase
   Water + Phosphatidylglycerophosphate (14-methylpentadecanoyl, iso-C16) => Phosphatidylglycerol (14-methylpentadecanoyl, iso-C16) + hydrogenphosphate  (cytosol)
   Genes: g.216301.CDS.759

111. isohexadecanoyl-CDPdiacylglycerol-serine O-phosphatidyltransferase
   CDP-1,2-diisohexadecanoylglycerol (14-methyl-pentadecanoyl, iso-C16) + L-serine => CMP + proton + Phosphatidylserine (14-methyl-pentadecanoyl, iso-C16)  (cytosol)
   Genes: g.216301.CDS.1809

112. isohexadecanoyl-phosphatidylserine decarboxylase
   proton + Phosphatidylserine (14-methyl-pentadecanoyl, iso-C16) => carbon dioxide + Phosphatidylethanolamine (14-methyl-pentadecanoyl, iso-C16)  (cytosol)
   Genes: g.216301.CDS.1476

113. isoheptadecanoyl-glycerol-3-phosphate O-acyltransferase
   Glycerol 3-phosphate + fa11coa, Iso-C17:0 CoA Isoheptadecanoyl-CoA => 1-isoheptadecanoyl-sn-glycerol 3-phosphate (15-methyl-hexadecanoyl, iso-C17) + Coenzyme A  (cytosol)
   Genes: g.216301.CDS.1933 and g.216301.CDS.2661

114. isoheptadecanoyl-1-acylglycerol-3-phosphate O-acyltransferase
   1-isoheptadecanoyl-sn-glycerol 3-phosphate (15-methyl-hexadecanoyl, iso-C17) + fa11coa, Iso-C17:0 CoA Isoheptadecanoyl-CoA => Coenzyme A + 1,2-diisoheptadecanoyl-sn-glycerol 3-phosphate (15-methyl-hexadecanoyl, iso-C17)  (cytosol)
   Genes: g.216301.CDS.1976

115. isoheptadecanoyl-phosphatidate cytidylyltransferase
   CTP + proton + 1,2-diisoheptadecanoyl-sn-glycerol 3-phosphate (15-methyl-hexadecanoyl, iso-C17) => CDP-1,2-diisoheptadecanoylglycerol (15-methyl-hexadecanoyl, iso-C17) + Diphosphate  (cytosol)
   Genes: g.216301.CDS.1678

116. isoheptadecanoyl-CDPdiacylglycerolsn-glycerol-3-phosphate 3-phosphatidyltransferase
   CDP-1,2-diisoheptadecanoylglycerol (15-methyl-hexadecanoyl, iso-C17) + Glycerol 3-phosphate => CMP + proton + Phosphatidylglycerophosphate (15-methyl-hexadecanoyl, iso-C17)  (cytosol)
   Genes: g.216301.CDS.1959

117. isoheptadecanoyl-Phosphatidylglycerophosphate phosphohydrolase
   Water + Phosphatidylglycerophosphate (15-methyl-hexadecanoyl, iso-C17) => Phosphatidylglycerol (15-methyl-hexadecanoyl, iso-C17) + hydrogenphosphate  (cytosol)
   Genes: g.216301.CDS.759

118. isoheptadecanoyl-CDPdiacylglycerol-serine O-phosphatidyltransferase
   CDP-1,2-diisoheptadecanoylglycerol (15-methyl-hexadecanoyl, iso-C17) + L-serine => CMP + proton + Phosphatidylserine (15-methyl-hexadecanoyl, iso-C17)  (cytosol)
   Genes: g.216301.CDS.1809

119. isoheptadecanoyl-phosphatidylserine decarboxylase
   proton + Phosphatidylserine (15-methyl-hexadecanoyl, iso-C17) => carbon dioxide + Phosphatidylethanolamine (15-methyl-hexadecanoyl, iso-C17)  (cytosol)
   Genes: g.216301.CDS.1476

120. Phosphatidylserine syntase (n-C14:0)
   CDP-1,2-ditetradecanoylglycerol + L-serine => CMP + proton + phosphatidylserine (ditetradecanoyl, n-C14:0)  (cytosol)
   Genes: g.216301.CDS.1809

121. Phosphatidylserine decarboxylase (n-C14:0)
   proton + phosphatidylserine (ditetradecanoyl, n-C14:0) => carbon dioxide + phosphatidylethanolamine (ditetradecanoyl, n-C14:0)  (cytosol)
   Genes: g.216301.CDS.1476

122. diacylglycerol kinase (n-C12:0)
   1,2-Diacyl-sn-glycerol (didodecanoyl, n-C12:0) + ATP => ADP + proton + 1,2-didodecanoyl-sn-glycerol 3-phosphate  (cytosol)
   Genes: g.216301.CDS.1186

123. diacylglycerol kinase (n-C14:0)
   1,2-Diacyl-sn-glycerol (ditetradecanoyl, n-C14:0) + ATP => ADP + proton + 1,2-ditetradecanoyl-sn-glycerol 3-phosphate  (cytosol)
   Genes: g.216301.CDS.1186

124. diacylglycerol kinase (n-C14:1)
   1,2-Diacyl-sn-glycerol (ditetradec-7-enoyl, n-C14:1) + ATP => ADP + proton + 1,2-ditetradec-7-enoyl-sn-glycerol 3-phosphate  (cytosol)
   Genes: g.216301.CDS.1186

125. diacylglycerol kinase (n-C16:0), EC 2.7.1.107
   1,2-Diacyl-sn-glycerol (dihexadecanoyl, n-C16:0) + ATP => ADP + proton + 1,2-dihexadecanoyl-sn-glycerol 3-phosphate  (cytosol)
   Genes: g.216301.CDS.1186

126. diacylglycerol kinase (n-C16:1)
   1,2-Diacyl-sn-glycerol (dihexadec-9-enoyl, n-C16:1) + ATP => ADP + proton + 1,2-dihexadec-9-enoyl-sn-glycerol 3-phosphate  (cytosol)
   Genes: g.216301.CDS.1186

127. diacylglycerol kinase (n-C18:0)
   1,2-Diacyl-sn-glycerol (dioctadecanoyl, n-C18:0) + ATP => ADP + proton + 1,2-dioctadecanoyl-sn-glycerol 3-phosphate  (cytosol)
   Genes: g.216301.CDS.1186

128. diacylglycerol kinase (n-C18:1)
   1,2-Diacyl-sn-glycerol (dioctadec-11-enoyl, n-C18:1) + ATP => ADP + proton + 1,2-dioctadec-11-enoyl-sn-glycerol 3-phosphate  (cytosol)
   Genes: g.216301.CDS.1186

129. anteisoheptadecanoyl-Diacylglycerol kinase
   1,2-Dianteisoheptadecanoyl-sn-glycerol + ATP => ADP + proton + 1,2-dianteisoheptadecanoyl-sn-glycerol 3-phosphate (14-methyl-hexadecanoyl, anteiso-C17)  (cytosol)
   Genes: g.216301.CDS.1186

130. anteisopentadecanoyl-Diacylglycerol kinase
   1,2-Dianteisopentadecanoyl-sn-glycerol + ATP => ADP + proton + 1,2-dianteisopentadecanoyl-sn-glycerol 3-phosphate (12-methyl-tetradecanoyl, anteiso-C15)  (cytosol)
   Genes: g.216301.CDS.1186

131. isoheptadecanoyl-Diacylglycerol kinase
   1,2-Diisoheptadecanoyl-sn-glycerol + ATP => ADP + proton + 1,2-diisoheptadecanoyl-sn-glycerol 3-phosphate (15-methyl-hexadecanoyl, iso-C17)  (cytosol)
   Genes: g.216301.CDS.1186

132. isohexadecanoyl-Diacylglycerol kinase
   1,2-Diisohexadecanoyl-sn-glycerol + ATP => ADP + proton + 1,2-diisohexadecanoyl-sn-glycerol 3-phosphate (14-methyl-pentadecanoyl, iso-C16)  (cytosol)
   Genes: g.216301.CDS.1186

133. isopentadecanoyl-Diacylglycerol kinase
   1,2-Diisopentadecanoyl-sn-glycerol + ATP => ADP + proton + 1,2-diisopentadecanoyl-sn-glycerol 3-phosphate (13-methyl-tetradecanoyl, iso-C15)  (cytosol)
   Genes: g.216301.CDS.1186

134. isotetradecanoyl-Diacylglycerol kinase
   1,2-Diisotetradecanoyl-sn-glycerol + ATP => ADP + proton + 1,2-diisotetradecanoyl-sn-glycerol 3-phosphate (12-methyl-tridecanoyl, iso-C14)  (cytosol)
   Genes: g.216301.CDS.1186

135. Phosphoethanolamine Cytidyltransferase, EC 2.7.7.14
   CTP + O-phosphonatoethanaminium(1-) + proton => CDP-ethanolamine(1-) + Diphosphate  (cytosol)
   Genes: g.216301.CDS.1044

Genes: g.216301.CDS.1771, g.216301.CDS.1976, g.216301.CDS.105, g.216301.CDS.1186, g.216301.CDS.1678, g.216301.CDS.2471, g.216301.CDS.2661, g.216301.CDS.1933, g.216301.CDS.1926, g.216301.CDS.889, g.216301.CDS.7, g.216301.CDS.439, g.216301.CDS.2931, g.216301.CDS.1044, g.216301.CDS.759, g.216301.CDS.1959, g.216301.CDS.1476, g.216301.CDS.1809

Subsystem: Glycerophospholipid metabolism